propanoyl CoA degradation I in an organism or community that the file does not name
Subsystem of Mergem of draft translated to metanetx (mergem v1.1.0) (natJimenez/eukaryo_methods), a genome-scale metabolic model of an organism or community that the file does not name. It holds 3 reactions and 4 genes.
The model file names no subsystems; reactions are grouped by the subsystem or pathway that their identifiers have in BiGG, VMH, KEGG or MetaCyc, so a group may be only a fragment of its pathway.

- (R)-methylmalonyl-CoA <=> (S)-methylmalonyl-CoA in the cytosol. methylmalonyl-CoA epimerase, encoded by gp_EGW__ZERO____ZERO____THREE____THREE____ZERO______FOUR____SIX______ONE__.
- ATP + propanoyl-CoA + hydrogencarbonate <=> H+ + (S)-methylmalonyl-CoA + phosphate + ADP in the cytosol. propionyl-CoA carboxylase, encoded by gp_EGW__ZERO____NINE____THREE____SIX____SIX______FOUR____SIX______ONE__ or gp_EGV__NINE____SIX____SEVEN____ZERO____FOUR______FOUR____SIX______ONE__.
- (R)-methylmalonyl-CoA <=> succinyl-CoA in the cytosol. methylmalonyl-CoA mutase, encoded by gp_EGW__ZERO____THREE____ZERO____NINE____TWO______FOUR____SIX______ONE__.